Phenylalanine, tyrosine and tryptophan biosynthesis in Homo sapiens
Subsystem of genericHuman2 (SysBioChalmers/LiverCellMetabolismSimulation), a genome-scale metabolic model of Homo sapiens. It holds 161 reactions and 220 genes.

1. HMR_3743, EC 2.3.1.13
   CoA + N-arachidonoylglycine => arachidonyl-CoA + glycine  (mitochondrion)
   Genes: GLYAT or GLYATL2 or GLYATL1 Closed in the default model.

2. HMR_3940, EC 1.14.16.1
   O2 + phenylalanine + tetrahydrobiopterin => dihydrobiopterin + H2O + tyrosine  (cytosol)
   Genes: PAH

3. L-Tyrosine, Tetrahydrobiopterin:Oxygen Oxidoreductase (3-Hydroxylating), EC 1.14.16.2
   O2 + tetrahydrobiopterin + tyrosine => dihydrobiopterin + H2O + L-dopa  (cytosol)
   Genes: TH Closed in the default model.

4. HMR_6730, EC 2.1.1.6
   L-dopa + SAM => 3-O-methyldopa + SAH  (cytosol)
   Genes: COMT or LRRC51

5. HMR_6731, EC 4.1.1.28
   L-dopa => CO2 + dopamine  (cytosol)
   Genes: DDC

6. HMR_6734
   H2O + salsolinol <=> acetaldehyde + dopamine  (cytosol)

7. HMR_6765
   3-methoxytyramine + acetaldehyde <=> H2O + N-methylsalsolinol  (cytosol)

8. HMR_6738
   H2O + salsolinol-1-carboxylate <=> dopamine + pyruvate  (cytosol)

9. HMR_6741, EC 1.14.17.1
   ascorbate + dopamine + O2 => dehydroascorbic acid + H2O + noradrenaline  (cytosol)
   Genes: DBH Closed in the default model.

10. HMR_6742
   4,6,7-trihydroxy-1,2,3,4-tetrahydroisoquinoline + H2O <=> formaldehyde + noradrenaline  (cytosol)

11. HMR_6712
   1,2,3,4-tetrahydro-beta-carboline + H2O <=> formaldehyde + tryptamine  (cytosol)

12. HMR_6744
   H2O + N-methyl-4,6,7-trihydroxy-1,2,3,4-tetrahydroisoquinoline <=> adrenaline + formaldehyde  (cytosol)

13. HMR_6745, EC 1.4.3.4
   adrenaline + H2O + O2 => 3,4-dihydroxymandelaldehyde + H2O2 + methylamine  (cytosol)
   Genes: MAOB or MAOA

14. HMR_6753, EC 1.2.1.5
   3,4-dihydroxymandelaldehyde + H2O + NAD+ => 3,4-dihydroxymandelate + H+ + NADH  (cytosol)
   Genes: ALDH3B1 or ALDH3A1 or ALDH3B2 or ALDH1A3

15. Catechol O-Methyltransferase, EC 2.1.1.6
   3,4-dihydroxymandelate + SAM <=> SAH + vanillylmandelate  (cytosol)
   Genes: COMT or LRRC51

16. HMR_6754, EC 1.2.1.5
   3,4-dihydroxymandelaldehyde + H2O + NADP+ => 3,4-dihydroxymandelate + H+ + NADPH  (cytosol)
   Genes: ALDH3B1 or ALDH3A1 or ALDH3B2 or ALDH1A3

17. HMR_6756, EC 1.1.1.1
   3,4-dihydroxymandelaldehyde + H+ + NADH <=> 3,4-dihydroxyphenylethyleneglycol + NAD+  (cytosol)
   Genes: ADHFE1 or ADH6 or ADH1A or ADH7 or ADH1B or ADH5 or ADH4 or ADH1C

18. HMR_6757, EC 2.1.1.6
   3,4-dihydroxyphenylethyleneglycol + SAM => 3-methoxy-4-hydroxyphenylethyleneglycol + SAH  (cytosol)
   Genes: COMT or LRRC51 Closed in the default model.

19. HMR_6746, EC 2.1.1.6
   adrenaline + SAM => L-metanephrine + SAH  (cytosol)
   Genes: COMT or LRRC51

20. L-Metanephrine:Oxygen Oxidoreductase (Deaminating) (Flavin-Containing), EC 1.4.3.4
   H2O + L-metanephrine + O2 => 3-methoxy-4-hydroxyphenylglycolaldehyde + H2O2 + methylamine  (cytosol)
   Genes: MAOB or MAOA

21. HMR_6748, EC 1.2.1.5
   3-methoxy-4-hydroxyphenylglycolaldehyde + H2O + NAD+ => H+ + NADH + vanillylmandelate  (cytosol)
   Genes: ALDH3B1 or ALDH3A1 or ALDH3B2 or ALDH1A3

22. HMR_6749, EC 1.2.1.5
   3-methoxy-4-hydroxyphenylglycolaldehyde + H2O + NADP+ => H+ + NADPH + vanillylmandelate  (cytosol)
   Genes: ALDH3B1 or ALDH3A1 or ALDH3B2 or ALDH1A3

23. HMR_6818
   adrenaline => adrenochrome + 4 H+  (cytosol)

24. HMR_6807
   6,7-dihydroxy-1,2,3,4-tetrahydroisoquinoline + H2O <=> dopamine + formaldehyde  (cytosol)

25. HMR_6758, EC 1.4.3.4, 1.4.3.6, 1.4.3.21, 1.4.3.22
   dopamine + H2O + O2 => 3,4-dihydroxyphenylacetaldehyde + H2O2 + NH3  (cytosol)
   Genes: AOC1 or MAOB or AOC3 or AOC2 or MAOA

26. HMR_6759, EC 4.2.1.78
   3,4-dihydroxyphenylacetaldehyde + dopamine <=> H2O + norlaudanosoline  (cytosol)

27. HMR_6760, EC 1.2.1.5
   3,4-dihydroxyphenylacetaldehyde + H2O + NAD+ => 3,4-dihydroxyphenylacetate + H+ + NADH  (cytosol)
   Genes: ALDH3B1 or ALDH3A1 or ALDH3B2 or ALDH1A3

28. HMR_6762, EC 2.1.1.6
   3,4-dihydroxyphenylacetate + SAM => homovanillate + SAH  (cytosol)
   Genes: COMT or LRRC51

29. HMR_6761, EC 1.2.1.5
   3,4-dihydroxyphenylacetaldehyde + H2O + NADP+ => 3,4-dihydroxyphenylacetate + H+ + NADPH  (cytosol)
   Genes: ALDH3B1 or ALDH3A1 or ALDH3B2 or ALDH1A3

30. HMR_6763, EC 2.1.1.6
   dopamine + SAM => 3-methoxytyramine + SAH  (cytosol)
   Genes: COMT or LRRC51

31. HMR_6764, EC 1.4.3.4
   3-methoxytyramine + H2O + O2 => 3-methoxy-4-hydroxyphenylacetaldehyde + H2O2 + NH3  (cytosol)
   Genes: MAOB or MAOA

32. HMR_6766, EC 1.2.1.5
   3-methoxy-4-hydroxyphenylacetaldehyde + H2O + NAD+ => H+ + homovanillate + NADH  (cytosol)
   Genes: ALDH3B1 or ALDH3A1 or ALDH3B2 or ALDH1A3

33. HMR_6767, EC 1.2.1.5
   3-methoxy-4-hydroxyphenylacetaldehyde + H2O + NADP+ => H+ + homovanillate + NADPH  (cytosol)
   Genes: ALDH3B1 or ALDH3A1 or ALDH3B2 or ALDH1A3

34. HMR_6808, EC 1.11.1.7
   dopamine + H2O2 <=> dopamine-O-quinone + 2 H2O  (cytosol)
   Genes: PRDX6 or EPX or PXDN or PXDNL or LPO

35. HMR_6813, EC 1.11.1.7, 1.11.1.8, 1.11.2.2
   dopaminochrome + 2 H+ + H2O <=> dopamine-O-quinone + H2O2  (cytosol)
   Genes: MPO or TPO or PRDX6 or LPO or EPX

36. HMR_6711, EC 2.1.1.49
   SAM + tryptamine => N-methyltryptamine + SAH  (cytosol)
   Genes: INMT Closed in the default model.

37. HMR_6713, EC 1.4.3.4, 1.4.3.22
   H2O + O2 + tryptamine => H2O2 + indole-3-acetaldehyde + NH3  (cytosol)
   Genes: AOC1 or MAOB or MAOA

38. HMR_6714, EC 1.2.1.3
   H2O + indole-3-acetaldehyde + NAD+ => H+ + indoleacetate + NADH  (cytosol)
   Genes: ALDH3A2 or ALDH2 or ALDH1B1 or ALDH9A1 or ALDH7A1

39. HMR_6715, EC 2.1.1.6
   indoleacetate + SAM => methyl-indole-3-acetate + SAH  (cytosol)
   Genes: COMT or LRRC51

40. HMR_6743, EC 2.1.1.28
   noradrenaline + SAM => adrenaline + SAH  (cytosol)
   Genes: PNMT Closed in the default model.

41. HMR_6750, EC 2.1.1.6
   noradrenaline + SAM => normetanephrine + SAH  (cytosol)
   Genes: COMT or LRRC51

42. HMR_6751, EC 1.4.3.4
   H2O + normetanephrine + O2 => 3-methoxy-4-hydroxyphenylglycolaldehyde + H2O2 + NH3  (cytosol)
   Genes: MAOB or MAOA

43. HMR_6752, EC 1.4.3.4
   H2O + noradrenaline + O2 => 3,4-dihydroxymandelaldehyde + H2O2 + NH3  (cytosol)
   Genes: MAOB or MAOA

44. HMR_6822
   noradrenaline => 4 H+ + noradrenochrome  (cytosol)

45. HMR 6876
   2-carboxy-2,3-dihydro-5,6-dihydroxyindole + L-dopaquinone <=> L-dopa + L-dopachrome  (cytosol)

46. HMR_6878
   5-(S-L-cysteinyl)-dopaquinone + L-dopa <=> 5-S-cysteinyldopa + L-dopaquinone  (cytosol)

47. HMR_6877
   5-S-cysteinyldopa <=> cysteine + L-dopaquinone  (cytosol)

48. HMR_6875
   2-carboxy-2,3-dihydro-5,6-dihydroxyindole <=> L-dopaquinone  (cytosol)

49. HMR_6880
   1,4-benzothiazine-O-quinonimine + 5-S-cysteinyldopa <=> 3,4-dihydro-1,4-benzothiazine-3-carboxylate + 5-(S-L-cysteinyl)-dopaquinone  (cytosol)

50. HMR_6881
   3,4-dihydro-1,4-benzothiazine-3-carboxylate => benzothiazine + CO2 + 2 H+  (cytosol)

51. HMR_6882
   3,5-dihydroxy-3,4-dihydro-1,4-benzothiazine <=> benzothiazine + H2O  (cytosol)

52. HMR_6879
   1,4-benzothiazine-O-quinonimine + H2O <=> 5-(S-L-cysteinyl)-dopaquinone  (cytosol)

53. HMR_6885, EC 1.6.5.5
   L-dopachrome + NADPH => dopachrome-O-semiquinone + NADP+  (cytosol)
   Genes: CRYZ Closed in the default model.

54. HMR_6888, EC 5.3.3.12
   L-dopachrome => 5,6-dihydroxyindole-2-carboxylate  (cytosol)
   Genes: DCT Closed in the default model.

55. HMR_6889, EC 1.1.3.-, 1.14.18.1
   5,6-dihydroxyindole-2-carboxylate + O2 => 5,6-indolequinone-2-carboxylate + H2O2  (cytosol)
   Genes: TYR or TYRP1 Closed in the default model.

56. L-Tyrosine:Oxygen Oxidoreductase, EC 1.14.18.1
   2 H+ + O2 + tyrosine => H2O + L-dopa  (cytosol)
   Genes: TYR Closed in the default model.

57. HMR_6768, EC 2.6.1.1, 2.6.1.5, 2.6.1.57
   AKG + tyrosine => 4-hydroxyphenylpyruvate + glutamate  (cytosol)
   Genes: GOT1 or GOT2 or TAT

58. HMR_6771, EC 5.3.2.1
   4-hydroxyphenylpyruvate => 2-hydroxy-3-(4-hydroxyphenyl)propenoate  (cytosol)
   Genes: MIF Closed in the default model.

59. HMR_6772, EC 1.13.11.27
   4-hydroxyphenylpyruvate + O2 => CO2 + homogentisate  (cytosol)
   Genes: HPD

60. HMR_6774, EC 1.13.11.5
   homogentisate + O2 => 4-maleylacetoacetate  (cytosol)
   Genes: HGD

61. HMR_6776, EC 5.2.1.2
   4-maleylacetoacetate => fumarylacetoacetate  (cytosol)
   Genes: GSTZ1

62. HMR_6778, EC 3.7.1.2
   fumarylacetoacetate + H2O => acetoacetate + fumarate  (cytosol)
   Genes: FAH

63. (R)-4-Hydroxyphenyllactate Dehydrogenase, EC 1.1.1.222, 1.1.1.237
   4-hydroxyphenylpyruvate + H+ + NADH => 4-hydroxyphenyllactate + NAD+  (cytosol)

64. HMR_6783
   4-hydroxyphenyllactate + H2O => 4-coumarate + 4 H+  (cytosol)

65. HMR_6784, EC 6.2.1.12
   4-coumarate + ATP + CoA => 4-coumaroyl-CoA + AMP + PPi  (cytosol)

66. HMR 6785
   4-coumaroyl-CoA + CoA + H2O + NAD+ => 4-hydroxybenzoyl-CoA + acetyl-CoA + H+ + NADH  (cytosol)

67. 4-Hydroxybenzoyl Coenzyme A Hydrolase, EC 3.1.2.23
   4-hydroxybenzoyl-CoA + H2O => 4-hydroxybenzoate + CoA  (cytosol)

68. HMR_4222, EC 2.6.1.7
   4-hydroxy-2-quinolinecarboxylic acid + glutamate + H2O <=> AKG + kynurenine  (cytosol)
   Genes: AADAT or KYAT3 or KYAT1

69. HMR_4244, EC 2.6.1.7
   3-hydroxy-L-kynurenine + AKG => 4-(2-amino-3-hydroxyphenyl)-2,4-dioxobutanoate + glutamate  (cytosol)
   Genes: AADAT or KYAT3 or KYAT1

70. HMR_4245
   4-(2-amino-3-hydroxyphenyl)-2,4-dioxobutanoate => H2O + xanthurenate  (cytosol)

71. HMR_4246, EC 2.6.1.7
   3-hydroxy-L-kynurenine + AKG <=> glutamate + H2O + xanthurenate  (cytosol)
   Genes: AADAT or KYAT3 or KYAT1

72. HMR_6725, EC 2.6.1.1, 2.6.1.5, 2.6.1.57
   AKG + phenylalanine <=> glutamate + phenylpyruvate  (cytosol)
   Genes: GOT1 or GOT2 or TAT

73. HMR_6726, EC 1.13.11.27
   O2 + phenylpyruvate => 2-hydroxyphenylacetate + CO2  (cytosol)
   Genes: HPD Closed in the default model.

74. HMR_6727, EC 5.3.2.1
   phenylpyruvate => 2-hydroxy-3-phenylpropenoate  (cytosol)
   Genes: MIF Closed in the default model.

75. HMR_4248
   oxo-xanthurenate <=> xanthurenate  (cytosol)

76. HMR_6722, EC 2.6.1.-
   3-hydroxykynurenine-O-beta-D-glucoside + AKG => glutamate + H2O + xanthurenate-8-O-beta-D-glucoside  (cytosol)
   Genes: GOT1L1 Closed in the default model.

77. HMR_4224, EC 3.7.1.3
   H2O + kynurenine => alanine + anthranilate  (cytosol)
   Genes: KYNU Closed in the default model.

78. HMR_6720
   2 H+ + kynurenine + UDP-glucuronate => 3-hydroxykynurenine-O-beta-D-glucoside + UDP  (cytosol)

79. HMR_6721
   3-hydroxykynurenine-O-beta-D-glucoside + H+ + NADH => 4-(2-amino-3-hydroxyphenyl)-4-oxobutanoic acid-O-glucoside + NAD+ + NH3  (cytosol)

80. HMR_6723, EC 2.5.1.18
   3-hydroxykynurenine-O-beta-D-glucoside + GSH => glutathionyl-3-hydroxykynurenine glucoside + H2O  (cytosol)
   Genes: MGST1 or GSTO2 or GSTP1 or MGST2 or GSTT2 or GSTZ1 or GSTT2B or GSTM1 or GSTM5 or GSTM3 or MGST3 or GSTO1 or HPGDS or GSTM4 or GSTA4 or GSTA3 or GSTA5 or ENSG00000184674 or GSTK1 or GSTM2 or GSTA1 or GSTA2 Closed in the default model.

81. HMR_6770, EC 1.4.3.2
   H2O + O2 + tyrosine => 4-hydroxyphenylpyruvate + H2O2 + NH3  (cytosol)
   Genes: IL4I1 Closed in the default model.

82. HMR_6787, EC 4.1.1.28
   tyrosine => CO2 + tyramine  (cytosol)
   Genes: DDC

83. HMR_6788, EC 2.1.1.49, 2.1.1.6
   SAM + tyramine => N-methyltyramine + SAH  (cytosol)
   Genes: COMT or LRRC51 or INMT

84. HMR_6802, EC 2.1.1.-
   N-methyltyramine + SAM => hordenine + SAH  (cytosol)

85. HMR_6803, EC 1.14.18.1
   hordenine + O2 => H2O + N,N-dimethyldopaminequinone  (cytosol)
   Genes: TYR Closed in the default model.

86. HMR_6806
   2 H+ + N,N-dimethylindoliumolate <=> N,N-dimethyldopaminequinone  (cytosol)

87. HMR_6789, EC 1.4.3.4, 1.4.3.21
   H2O + O2 + tyramine => 4-hydroxyphenylacetaldehyde + H2O2 + NH3  (cytosol)
   Genes: AOC1 or MAOB or AOC3 or AOC2 or MAOA

88. HMR_6790, EC 1.2.1.5
   4-hydroxyphenylacetaldehyde + H2O + NAD+ => 4-hydroxyphenylacetate + H+ + NADH  (cytosol)
   Genes: ALDH3B1 or ALDH3A1 or ALDH3B2 or ALDH1A3

89. HMR_6792
   4-hydroxy-3-nitrophenylacetate + 2 H+ <=> 4-hydroxyphenylacetate + nitrite  (cytosol)

90. HMR_6791, EC 1.2.1.5
   4-hydroxyphenylacetaldehyde + H2O + NADP+ => 4-hydroxyphenylacetate + H+ + NADPH  (cytosol)
   Genes: ALDH3B1 or ALDH3A1 or ALDH3B2 or ALDH1A3

91. L-Tyrosine, L-Dopa:Oxygen Oxidoreductase, EC 1.14.18.1
   O2 + tyrosine => H2O + L-dopaquinone  (cytosol)
   Genes: TYR Closed in the default model.

92. HMR_4220, EC 1.14.13.9
   3-hydroxy-L-kynurenine + H2O + NADP+ => H+ + kynurenine + NADPH + O2  (cytosol)
   Genes: KMO Closed in the default model.

93. HMR_4225, EC 3.7.1.3
   3-hydroxy-L-kynurenine + H2O => 3-hydroxyanthranilate + alanine  (cytosol)
   Genes: KYNU

94. HMR_4227, EC 1.11.1.6
   2 3-hydroxyanthranilate + 4 O2 => cinnavalininate + 2 H+ + 2 H2O2 + 2 O2-  (cytosol)
   Genes: CAT Closed in the default model.

95. HMR_4231, EC 4.1.1.45
   2-amino-3-carboxymuconate semialdehyde => 2-aminomuconate semialdehyde + CO2  (cytosol)
   Genes: ACMSD Closed in the default model.

96. HMR_4232
   2-aminomuconate semialdehyde <=> H2O + picolinic acid  (cytosol)

97. HMR_4233, EC 1.2.1.32
   2-aminomuconate semialdehyde + H2O + NAD+ => 2-aminomuconate + H+ + NADH  (cytosol)

98. HMR_4235, EC 1.5.1.-
   2-aminomuconate + H+ + H2O + NADPH => 2-oxoadipate + NADP+ + NH3  (cytosol)

99. HMR_4242, EC 1.3.8.6
   glutaryl-CoA + ubiquinone => CO2 + crotonyl-CoA + ubiquinol  (mitochondrion)
   Genes: GCDH

100. HMR_4243, EC 1.3.8.6
   FAD + glutaryl-CoA => CO2 + crotonyl-CoA + FADH2  (mitochondrion)
   Genes: GCDH

101. HMR_6708
   1-(1,2,3,4,5-pentahydroxypent-1-yl)-1,2,3,4-tetrahydro-beta-carboline-3-carboxylate + H2O <=> mannose + tryptophan  (cytosol)

102. HMR_4214, EC 1.13.11.11, 1.13.11.52
   O2 + tryptophan => L-formylkynurenine  (cytosol)
   Genes: IDO1 or TDO2 or IDO2

103. HMR_4216, EC 3.5.1.49, 3.5.1.9
   H2O + L-formylkynurenine => formate + kynurenine  (cytosol)
   Genes: AFMID

104. HMR_4218, EC 3.7.1.3
   H2O + L-formylkynurenine => alanine + formylanthranilate  (cytosol)
   Genes: KYNU Closed in the default model.

105. HMR_4219, EC 3.5.1.9
   formylanthranilate + H2O => anthranilate + formate  (cytosol)
   Genes: AFMID Closed in the default model.

106. HMR_6707, EC 4.1.1.28
   tryptophan => CO2 + tryptamine  (cytosol)
   Genes: DDC

107. HMR_6709
   beta-carboline + 2 H+ + H2O <=> tryptophan  (cytosol)

108. HMR_6710, EC 2.1.1.-
   beta-carboline + SAM => harman + SAH  (cytosol)
   Genes: METTL13 or TFB1M or TARBP1 or TRMT11 or METTL22 or FTSJ1 or BUD23 or METTL2A or PRMT5 or VCPKMT or NDUFAF5 or METTL4 or SETD6 or FBL or ENSG00000106133 or FTSJ3 or COQ5 or PRMT8 or NOP2 or HEMK1 or NSUN4 or TRMT13 or MRM2 or EEF1AKMT3 or METTL8 or PRMT1 or EMG1 or METTL16 or ENSG00000129282 or NSUN5 or RRP8 or PRMT7 or TGS1 or ALKBH8 or METTL5 or ETFBKMT or METTL21C or CARM1 or SMYD2 or METTL21A or ECE2 or TRMT10A or METTL14 or MEPCE or EEF1AKMT1 or HEMK2 or PRMT2 or TYW3 or TFB2M or PRMT9 or METTL2B or TRMT10B or COMTD1 or METTL17 or LCMT2 or METTL15 or TMT1B or METTL18 or MRM3 or TRMT10C or ENSG00000174912 or NSUN3 or NSUN7 or CMTR2 or METTL23 or EHMT1 or KMT5A or PRMT3 or TMT1A or BCDIN3D or FBLL1 or PRMT6 or EEF1AKMT2 or EHMT2 or LCMT1 or ENSG00000206376 or METTL6 or CSKMT or ENSG00000227333 or ENSG00000236759 or NSUN6 or TRMT9B or METTL21EP Closed in the default model.

109. HMR_6716, EC 1.13.11.52
   5-hydroxy-L-tryptophan + O2 => 5-hydroxy-N-formylkynurenine  (cytosol)
   Genes: IDO1 or IDO2

110. HMR_6717, EC 3.5.1.9
   5-hydroxy-N-formylkynurenine + H2O => 5-hydroxykynurenine + formate  (cytosol)
   Genes: AFMID

111. HMR_6718, EC 4.1.1.28
   5-hydroxykynurenine => 5-hydroxykynurenamine + CO2  (cytosol)
   Genes: DDC

112. HMR_6719, EC 1.4.3.4
   5-hydroxykynurenamine + O2 => 4,6-dihydroxyquinoline + H2O2 + NH3  (cytosol)
   Genes: MAOB or MAOA

113. HMR_6735, EC 2.1.1.6
   salsolinol + SAM => SAH + salsoline  (cytosol)
   Genes: COMT or LRRC51 Closed in the default model.

114. HMR_6736, EC 2.1.1.6
   salsolinol + SAM => N-methylsalsolinol + SAH  (cytosol)
   Genes: COMT or LRRC51

115. HMR_6737, EC 2.1.1.-
   salsolinol + SAM => (R)-1,2-dimethyl-5,6-dihydroxy-tetrahydroisoquinoline + SAH  (cytosol)
   Genes: METTL13 or TFB1M or TARBP1 or TRMT11 or METTL22 or FTSJ1 or BUD23 or METTL2A or PRMT5 or VCPKMT or NDUFAF5 or METTL4 or SETD6 or FBL or ENSG00000106133 or FTSJ3 or COQ5 or PRMT8 or NOP2 or HEMK1 or NSUN4 or TRMT13 or MRM2 or EEF1AKMT3 or METTL8 or PRMT1 or EMG1 or METTL16 or ENSG00000129282 or NSUN5 or RRP8 or PRMT7 or TGS1 or ALKBH8 or METTL5 or ETFBKMT or METTL21C or CARM1 or SMYD2 or METTL21A or ECE2 or TRMT10A or METTL14 or MEPCE or EEF1AKMT1 or HEMK2 or PRMT2 or TYW3 or TFB2M or PRMT9 or METTL2B or TRMT10B or COMTD1 or METTL17 or LCMT2 or METTL15 or TMT1B or METTL18 or MRM3 or TRMT10C or ENSG00000174912 or NSUN3 or NSUN7 or CMTR2 or METTL23 or EHMT1 or KMT5A or PRMT3 or TMT1A or BCDIN3D or FBLL1 or PRMT6 or EEF1AKMT2 or EHMT2 or LCMT1 or ENSG00000206376 or METTL6 or CSKMT or ENSG00000227333 or ENSG00000236759 or NSUN6 or TRMT9B or METTL21EP Closed in the default model.

116. HMR_6739, EC 2.1.1.6
   salsolinol-1-carboxylate + SAM => SAH + salsoline-1-carboxylate  (cytosol)
   Genes: COMT or LRRC51 Closed in the default model.

117. HMR_6740, EC 4.1.1.28
   salsolinol-1-carboxylate => 1,2-dehydrosalsolinol + CO2 + 2 H+  (cytosol)
   Genes: DDC

118. HMR_6798, EC 2.4.1.17
   3,5,3-triiodo-L-thyronine-beta-D-glucuronoside + UDP => triiodothyronine + UDP-glucuronate  (cytosol)
   Genes: UGT2B10 or UGT2A3 or UGT2B28 or UGT3A1 or UGT2B4 or UGT1A6 or UGT3A2 or UGT2B7 or UGT2A1 or UGT2B15 or UGT2B17 or UGT2B11 or UGT1A5 or UGT1A9 or UGT1A1 or ENSG00000242366 or UGT1A10 or UGT1A3 or UGT1A7 or UGT1A4 Closed in the default model.

119. Thyroxine 5'-Deiodinase, EC 1.97.1.10, 1.97.1.11
   3,3-diiodo-L-thyronine + iodide + NADP+ <=> NADPH + triiodothyronine  (cytosol)
   Genes: DIO3 or DIO2 or DIO1

120. L-Thyroxine Iodohydrolase (Reducing), EC 1.97.1.10
   iodide + NADP+ + triiodothyronine <=> NADPH + thyroxine  (cytosol)
   Genes: DIO2 or DIO1

121. HMR_6800, EC 2.4.1.17
   3,5,3,5-tetraiodo-L-thyronine-beta-D-glucuronoside + UDP <=> thyroxine + UDP-glucuronate  (cytosol)
   Genes: UGT2B10 or UGT2A3 or UGT2B28 or UGT3A1 or UGT2B4 or UGT1A6 or UGT3A2 or UGT2B7 or UGT2A1 or UGT2B15 or UGT2B17 or UGT2B11 or UGT1A5 or UGT1A9 or UGT1A1 or ENSG00000242366 or UGT1A10 or UGT1A3 or UGT1A7 or UGT1A4

122. HMR_6828, EC 2.4.1.17
   3,3-diiodo-L-thyronine + UDP-glucuronate => 3,3-diiodo-L-thyronine-beta-D-glucuronoside + UDP  (cytosol)
   Genes: UGT2B10 or UGT2A3 or UGT2B28 or UGT3A1 or UGT2B4 or UGT1A6 or UGT3A2 or UGT2B7 or UGT2A1 or UGT2B15 or UGT2B17 or UGT2B11 or UGT1A5 or UGT1A9 or UGT1A1 or ENSG00000242366 or UGT1A10 or UGT1A3 or UGT1A7 or UGT1A4 Closed in the default model.

123. HMR_6836, EC 2.4.1.17
   3,3,5-triiodo-L-thyronine-beta-D-glucuronoside + UDP <=> reverse triiodthyronine + UDP-glucuronate  (cytosol)
   Genes: UGT2B10 or UGT2A3 or UGT2B28 or UGT3A1 or UGT2B4 or UGT1A6 or UGT3A2 or UGT2B7 or UGT2A1 or UGT2B15 or UGT2B17 or UGT2B11 or UGT1A5 or UGT1A9 or UGT1A1 or ENSG00000242366 or UGT1A10 or UGT1A3 or UGT1A7 or UGT1A4

124. Thyroxine 5'-Deiodinase, EC 1.97.1.10
   3,3-diiodo-L-thyronine + iodide + NADP+ <=> NADPH + reverse triiodthyronine  (cytosol)
   Genes: DIO2 or DIO1

125. HMR 6838, EC 2.8.2.-
   PAPS + reverse triiodthyronine => 3,5,3-triiodothyronine-4-sulfate + PAP  (cytosol)
   Genes: SULT1B1 or SULT1C2 or SLX1A-SULT1A3

126. Steryl-Sulfatase, EC 3.1.6.2
   3,5,3-triiodothyronine-4-sulfate + H2O => reverse triiodthyronine + sulfate  (cytosol)
   Genes: STS

127. HMR_6811, EC 2.5.1.18
   5-S-glutathionyl-dopamine => dopamine-O-quinone + GSH  (cytosol)
   Genes: MGST1 or GSTO2 or GSTP1 or MGST2 or GSTT2 or GSTZ1 or GSTT2B or GSTM1 or GSTM5 or GSTM3 or MGST3 or GSTO1 or HPGDS or GSTM4 or GSTA4 or GSTA3 or GSTA5 or ENSG00000184674 or GSTK1 or GSTM2 or GSTA1 or GSTA2 Closed in the default model.

128. HMR_6815, EC 2.5.1.18
   5-S-glutathionyl-aminochrome reduced <=> dopaminochrome + GSH  (cytosol)
   Genes: MGST1 or GSTO2 or GSTP1 or MGST2 or GSTT2 or GSTZ1 or GSTT2B or GSTM1 or GSTM5 or GSTM3 or MGST3 or GSTO1 or HPGDS or GSTM4 or GSTA4 or GSTA3 or GSTA5 or ENSG00000184674 or GSTK1 or GSTM2 or GSTA1 or GSTA2

129. HMR_6817, EC 1.6.5.5
   dopaminochrome + H+ + NADPH => leukoaminochrome + NADP+  (cytosol)
   Genes: CRYZ Closed in the default model.

130. HMR_6814, EC 1.6.5.5
   aminochrome-O-semiquinone + NADP+ => dopaminochrome + NADPH  (cytosol)
   Genes: CRYZ Closed in the default model.

131. HMR_6819, EC 1.6.5.5
   adrenochrome-O-semiquinone + NADP+ => adrenochrome + NADPH  (cytosol)
   Genes: CRYZ Closed in the default model.

132. HMR_6820, EC 2.5.1.18
   5-S-glutathionyl-adrenochrome hydroquinone => adrenochrome + GSH  (cytosol)
   Genes: MGST1 or GSTO2 or GSTP1 or MGST2 or GSTT2 or GSTZ1 or GSTT2B or GSTM1 or GSTM5 or GSTM3 or MGST3 or GSTO1 or HPGDS or GSTM4 or GSTA4 or GSTA3 or GSTA5 or ENSG00000184674 or GSTK1 or GSTM2 or GSTA1 or GSTA2 Closed in the default model.

133. HMR_6823, EC 1.6.5.5
   NADP+ + noradrenochrome-O-semiquinone => NADPH + noradrenochrome  (cytosol)
   Genes: CRYZ Closed in the default model.

134. HMR_6824, EC 2.5.1.18
   5-S-glutathionyl-noradrenochrome hydroquinone => GSH + noradrenochrome  (cytosol)
   Genes: MGST1 or GSTO2 or GSTP1 or MGST2 or GSTT2 or GSTZ1 or GSTT2B or GSTM1 or GSTM5 or GSTM3 or MGST3 or GSTO1 or HPGDS or GSTM4 or GSTA4 or GSTA3 or GSTA5 or ENSG00000184674 or GSTK1 or GSTM2 or GSTA1 or GSTA2 Closed in the default model.

135. HMR_6830, EC 2.4.1.17
   3,3-diiodo-L-thyronine + UDP-glucuronate => 3,3-diiodo-L-thyronine-beta-D-glucuronoside + UDP  (endoplasmic reticulum)
   Genes: UGT2B10 or UGT2A3 or UGT2B28 or UGT3A1 or UGT2B4 or UGT1A6 or UGT3A2 or UGT2B7 or UGT2A1 or UGT2B15 or UGT2B17 or UGT2B11 or UGT1A5 or UGT1A9 or UGT1A1 or ENSG00000242366 or UGT1A10 or UGT1A3 or UGT1A7 or UGT1A4 Closed in the default model.

136. HMR_6842, EC 2.4.1.17
   3,5-diiodo-L-thyronine-beta-D-glucuronoside + UDP => 3,5-diiodo-L-thyronine + UDP-glucuronate  (cytosol)
   Genes: UGT2B10 or UGT2A3 or UGT2B28 or UGT3A1 or UGT2B4 or UGT1A6 or UGT3A2 or UGT2B7 or UGT2A1 or UGT2B15 or UGT2B17 or UGT2B11 or UGT1A5 or UGT1A9 or UGT1A1 or ENSG00000242366 or UGT1A10 or UGT1A3 or UGT1A7 or UGT1A4 Closed in the default model.

137. HMR_6840, EC 1.97.1.10
   3,5-diiodo-L-thyronine + iodide + NADP+ => NADPH + triiodothyronine  (cytosol)
   Genes: DIO2 or DIO1 Closed in the default model.

138. HMR 6844, EC 2.8.2.-
   3,5-diiodo-L-thyronine + PAPS => 3,5-diiodo-L-thyronine-4-O-sulfate + PAP  (cytosol)
   Genes: SULT1B1 or SULT1C2 or SLX1A-SULT1A3

139. HMR_6845, EC 3.1.6.2
   3,5-diiodo-L-thyronine-4-O-sulfate + H2O => 3,5-diiodo-L-thyronine + sulfate  (cytosol)
   Genes: STS

140. HMR_6848, EC 1.97.1.10
   3,5-diiodo-L-thyronine + NADPH => 3-monoiodo-L-thyronine + iodide + NADP+  (cytosol)
   Genes: DIO2 or DIO1 Closed in the default model.

141. HMR 6850, EC 2.8.2.-
   3-monoiodo-L-thyronine + PAPS => 3-monoiodo-L-thyronine-4-O-sulfate + PAP  (cytosol)
   Genes: SULT1B1 or SULT1C2 or SLX1A-SULT1A3

142. HMR_6851, EC 3.1.6.2
   3-monoiodo-L-thyronine-4-O-sulfate + H2O => 3-monoiodo-L-thyronine + sulfate  (cytosol)
   Genes: STS

143. HMR_6843, EC 2.4.1.17
   3,5-diiodo-L-thyronine + UDP-glucuronate => 3,5-diiodo-L-thyronine-beta-D-glucuronoside + UDP  (endoplasmic reticulum)
   Genes: UGT2B10 or UGT2A3 or UGT2B28 or UGT3A1 or UGT2B4 or UGT1A6 or UGT3A2 or UGT2B7 or UGT2A1 or UGT2B15 or UGT2B17 or UGT2B11 or UGT1A5 or UGT1A9 or UGT1A1 or ENSG00000242366 or UGT1A10 or UGT1A3 or UGT1A7 or UGT1A4 Closed in the default model.

144. HMR_6849, EC 1.97.1.10
   3,5-diiodo-L-thyronine + NADPH <=> 3-monoiodo-L-thyronine + iodide + NADP+  (endoplasmic reticulum)
   Genes: DIO2 or DIO1

145. HMR_6827, EC 1.97.1.10, 1.97.1.11
   3,3-diiodo-L-thyronine + iodide + NADP+ <=> NADPH + triiodothyronine  (endoplasmic reticulum)
   Genes: DIO3 or DIO2 or DIO1

146. HMR_6799, EC 2.4.1.17
   triiodothyronine + UDP-glucuronate => 3,5,3-triiodo-L-thyronine-beta-D-glucuronoside + UDP  (endoplasmic reticulum)
   Genes: UGT2B10 or UGT2A3 or UGT2B28 or UGT3A1 or UGT2B4 or UGT1A6 or UGT3A2 or UGT2B7 or UGT2A1 or UGT2B15 or UGT2B17 or UGT2B11 or UGT1A5 or UGT1A9 or UGT1A1 or ENSG00000242366 or UGT1A10 or UGT1A3 or UGT1A7 or UGT1A4 Closed in the default model.

147. HMR_6841, EC 1.97.1.10
   3,5-diiodo-L-thyronine + iodide + NADP+ <=> NADPH + triiodothyronine  (endoplasmic reticulum)
   Genes: DIO2 or DIO1

148. HMR_6855, EC 1.97.1.10
   iodide + NADP+ + triiodothyronine <=> NADPH + thyroxine  (endoplasmic reticulum)
   Genes: DIO2 or DIO1

149. HMR_6801, EC 2.4.1.17
   thyroxine + UDP-glucuronate => 3,5,3,5-tetraiodo-L-thyronine-beta-D-glucuronoside + UDP  (endoplasmic reticulum)
   Genes: UGT2B10 or UGT2A3 or UGT2B28 or UGT3A1 or UGT2B4 or UGT1A6 or UGT3A2 or UGT2B7 or UGT2A1 or UGT2B15 or UGT2B17 or UGT2B11 or UGT1A5 or UGT1A9 or UGT1A1 or ENSG00000242366 or UGT1A10 or UGT1A3 or UGT1A7 or UGT1A4

150. HMR_6835, EC 1.97.1.10
   3,3-diiodo-L-thyronine + iodide + NADP+ <=> NADPH + reverse triiodthyronine  (endoplasmic reticulum)
   Genes: DIO2 or DIO1

151. HMR_6837, EC 2.4.1.17
   reverse triiodthyronine + UDP-glucuronate => 3,3,5-triiodo-L-thyronine-beta-D-glucuronoside + UDP  (endoplasmic reticulum)
   Genes: UGT2B10 or UGT2A3 or UGT2B28 or UGT3A1 or UGT2B4 or UGT1A6 or UGT3A2 or UGT2B7 or UGT2A1 or UGT2B15 or UGT2B17 or UGT2B11 or UGT1A5 or UGT1A9 or UGT1A1 or ENSG00000242366 or UGT1A10 or UGT1A3 or UGT1A7 or UGT1A4

152. HMR_6883, EC 2.5.1.18
   5-S-glutathionyl-L-dopa => GSH + L-dopaquinone  (cytosol)
   Genes: MGST1 or GSTO2 or GSTP1 or MGST2 or GSTT2 or GSTZ1 or GSTT2B or GSTM1 or GSTM5 or GSTM3 or MGST3 or GSTO1 or HPGDS or GSTM4 or GSTA4 or GSTA3 or GSTA5 or ENSG00000184674 or GSTK1 or GSTM2 or GSTA1 or GSTA2 Closed in the default model.

153. HMR_6886, EC 2.5.1.18
   5-S-glutathionyl-dopachrome hydroquinone => GSH + L-dopachrome  (cytosol)
   Genes: MGST1 or GSTO2 or GSTP1 or MGST2 or GSTT2 or GSTZ1 or GSTT2B or GSTM1 or GSTM5 or GSTM3 or MGST3 or GSTO1 or HPGDS or GSTM4 or GSTA4 or GSTA3 or GSTA5 or ENSG00000184674 or GSTK1 or GSTM2 or GSTA1 or GSTA2 Closed in the default model.

154. L-Phenylalanine:Oxygen Oxidoreductase (Decarboxylating), EC 1.11.1.7
   O2 + phenylalanine => 2-phenylacetamide + CO2 + H2O  (cytosol)
   Genes: PRDX6 or EPX or PXDN or PXDNL or LPO

155. 2-Phenylacetamide Amidohydrolase, EC 3.5.1.4
   2-phenylacetamide + H2O => NH3 + phenylacetate  (cytosol)
   Genes: FAAH2

156. HMR_8794
   ATP + CoA + phenylacetate => AMP + phenylacetyl-CoA + PPi  (cytosol)

157. HMR_8795
   glutamine + phenylacetyl-CoA => CoA + phenylacetylglutamine  (cytosol)

158. HMR_8796, EC 2.3.1.13
   glycine + phenylacetyl-CoA => CoA + phenylacetylglycine  (cytosol)
   Genes: GLYAT Closed in the default model.

159. HMR_8539, EC 1.14.16.1
   O2 + phenylalanine + tetrahydrobiopterin => 4alpha-hydroxytetrahydrobiopterin + tyrosine  (cytosol)
   Genes: PAH

160. HMR_6829, EC 2.8.2.-
   3,3-diiodo-L-thyronine + PAPS => 3,3-diiodo-L-thyronine-4-O-sulfate + PAP  (cytosol)
   Genes: NDST1 or UST or CHST10 or CHST8 or SULT4A1 or CHST5 or HS6ST1 or NDST4 or CHST4 or CHST7 or HS2ST1 or CHST9 or GAL3ST2 or NDST3 or NDST2 or HS6ST2 or SULT1B1 or CHST2 or GAL3ST3 or CHST6 or HS6ST3 or GAL3ST4 or SULT1C4 or SULT1C2 or SLX1A-SULT1A3

161. HMR_6831, EC 3.1.6.2
   3,3-diiodo-L-thyronine-4-O-sulfate + H2O => 3,3-diiodo-L-thyronine + sulfate  (cytosol)
   Genes: STS

Genes: GLYAT, GLYATL2, GLYATL1, PAH, IDO1, TDO2, IDO2, AFMID, KYNU, KMO, AADAT, KYAT3, KYAT1, CAT, ACMSD, GCDH, DDC, METTL13, TFB1M, TARBP1, TRMT11, METTL22, FTSJ1, BUD23, METTL2A, PRMT5, VCPKMT, NDUFAF5, METTL4, SETD6, FBL, ENSG00000106133, FTSJ3, COQ5, PRMT8, NOP2, HEMK1, NSUN4, TRMT13, MRM2, EEF1AKMT3, METTL8, PRMT1, EMG1, METTL16, ENSG00000129282, NSUN5, RRP8, PRMT7, TGS1, ALKBH8, METTL5, ETFBKMT, METTL21C, CARM1, SMYD2, METTL21A, ECE2, TRMT10A, METTL14, MEPCE, EEF1AKMT1, HEMK2, PRMT2, TYW3, TFB2M, PRMT9, METTL2B, TRMT10B, COMTD1, METTL17, LCMT2, METTL15, TMT1B, METTL18, MRM3, TRMT10C, ENSG00000174912, NSUN3, NSUN7, CMTR2, METTL23, EHMT1, KMT5A, PRMT3, TMT1A, BCDIN3D, FBLL1, PRMT6, EEF1AKMT2, EHMT2, LCMT1, ENSG00000206376, METTL6, CSKMT, ENSG00000227333, ENSG00000236759, NSUN6, TRMT9B, METTL21EP, INMT, AOC1, MAOB, MAOA, ALDH3A2, ALDH2, ALDH1B1, ALDH9A1, ALDH7A1, COMT, LRRC51, GOT1L1, MGST1, GSTO2, GSTP1, MGST2, GSTT2, GSTZ1, GSTT2B, GSTM1, GSTM5, GSTM3, MGST3, GSTO1, HPGDS, GSTM4, GSTA4, GSTA3, GSTA5, ENSG00000184674, GSTK1, GSTM2, GSTA1, GSTA2, GOT1, GOT2, TAT, HPD, MIF, TH, TYR, DBH, PNMT, ALDH3B1, ALDH3A1, ALDH3B2, ALDH1A3, ADHFE1, ADH6, ADH1A, ADH7, ADH1B, ADH5, ADH4, ADH1C, AOC3, AOC2, IL4I1, HGD, FAH, UGT2B10, UGT2A3, UGT2B28, UGT3A1, UGT2B4, UGT1A6, UGT3A2, UGT2B7, UGT2A1, UGT2B15, UGT2B17, UGT2B11, UGT1A5, UGT1A9, UGT1A1, ENSG00000242366, UGT1A10, UGT1A3, UGT1A7, UGT1A4, PRDX6, EPX, PXDN, PXDNL, LPO, MPO, TPO, CRYZ, DIO3, DIO2, DIO1, NDST1, UST, CHST10, CHST8, SULT4A1, CHST5, HS6ST1, NDST4, CHST4, CHST7, HS2ST1, CHST9, GAL3ST2, NDST3, NDST2, HS6ST2, SULT1B1, CHST2, GAL3ST3, CHST6, HS6ST3, GAL3ST4, SULT1C4, SULT1C2, SLX1A-SULT1A3, STS, DCT, TYRP1, FAAH2